Reactions with no subsystem in Lachnospiraceae bacterium 1 4 56FAA (part 2 of 2)
Subsystem of Generated by homology with MetaCyc database (JunGeng/Microbiota-D3), a genome-scale metabolic model of Lachnospiraceae bacterium 1 4 56FAA. It holds 236 reactions and 284 genes.

- H+ + H2O + [tRNAArg2]-adenosine34 → ammonium + Hypoxanthine-37-In-tRNA-Alanines in the system. tRNA adenosine34 deaminase, encoded by WP_009267478.1.
- ATP + H2O → ADP + H+ + phosphate in the system. Autoinducer-2 ABC transporter, encoded by WP_009267993.1.
- ATP + H2O → ADP + H+ + phosphate in the system. putrescine/spermidine ABC transporter, encoded by WP_009266051.1 or WP_009266322.1 or WP_044954549.1.
- cyclic di-3',5'-adenylate + H2O → 5'-O-phosphonoadenylyl-(3'rarr5')-adenosine + H+ in the system. cyclic-di-AMP phosphodiesterase, encoded by WP_009266951.1.
- 5'-O-phosphonoadenylyl-(3'rarr5')-adenosine + H2O → 2 AMP + H+ in the system. pApA hydrolase, encoded by WP_009268202.1.
- ATP + oleate → ADP + oleoyl phosphate in the system. oleate kinase, encoded by WP_009266140.1 or WP_009266344.1 or WP_009267446.1 or WP_009268285.1.
- ATP + Fatty-Acids → ADP + Acyl-Phosphates in the system. fatty acid kinase, encoded by WP_009266140.1.
- 16S rRNA cytosine + S-Adenosyl-L-methionine → 16S-rRNA-2-O-methylcytidine1402 + S-adenosyl-L-homocysteine + H+ in the system. 16S rRNA 2'-O-ribose C1402 methyltransferase (EC 2.1.1.198), encoded by WP_009268809.1.
- 2 Reduced-2Fe-2S-Ferredoxins + 2 S-Adenosyl-L-methionine + 16S -rRNA adenine → S-adenosyl-L-homocysteine + 5'-deoxyadenosine + L-methionine + 2 Oxidized-2Fe-2S-Ferredoxins + 2-O-methyladenosine1067 in 23S rRNA in the system. tRNA m2A37 methyltransferase, encoded by WP_009268076.1.
- 16S-rRNA-adenine1518-adenine1519 + 4 S-Adenosyl-L-methionine → 16S-rRNA-N6-dimethyladenine1518-1519 + 4 S-adenosyl-L-homocysteine + 4 H+ in the system. 16S rRNA m62A1518,m62A1519 dimethyltransferase (EC 2.1.1.182), encoded by WP_009267014.1.
- ATP + H2O → ADP + H+ + phosphate in the system. cobinamide ABC transporter, encoded by WP_009267082.1.
- 16S rRNA cytosine + S-Adenosyl-L-methionine → 16S-rRNA-N4-methylcytidine1402 + S-adenosyl-L-homocysteine + H+ in the system. 16S rRNA m4C1402 methyltransferase (EC 2.1.1.199), encoded by WP_009268379.1.
- 16S-rRNA-cytosine967 + S-Adenosyl-L-methionine → 16S-rRNA-5-O-methylcytosine967 + S-adenosyl-L-homocysteine + H+ in the system. 16S rRNA m5C967 methyltransferase (EC 2.1.1.176), encoded by WP_009268077.1.
- 23S-rRNA-adenine-2503 + 2 Reduced-2Fe-2S-Ferredoxins + 2 S-Adenosyl-L-methionine → 23S-rRNA-2-methyladenine2503 + S-adenosyl-L-homocysteine + 5'-deoxyadenosine + L-methionine + 2 Oxidized-2Fe-2S-Ferredoxins in the system. 23S rRNA m2A2503 methyltransferase (EC 2.1.1.192), encoded by WP_009268076.1.
- ATP + H2O → ADP + H+ + phosphate in the system. lanthionine ABC transporter, encoded by WP_009266618.1 or WP_009268338.1 or WP_009268339.1 or WP_009268340.1.
- 16S-rRNA-guanine-527 + S-Adenosyl-L-methionine → 16S-rRNA-N7-methylguanine527 + S-adenosyl-L-homocysteine in the system. 16S rRNA m7G527 methyltransferase (EC 2.1.1.170), encoded by WP_009268932.1.
- →. putative inorganic phosphate export protein, encoded by WP_009268199.1 or WP_009268683.1 or WP_009268872.1.
- ATP + H2O → ADP + H+ + phosphate in the system. D-allose ABC transporter, encoded by WP_009267978.1 or WP_009267992.1.
- ATP + H2O → ADP + H+ + phosphate in the system. transport of arabinose, encoded by WP_009267231.1.
- 16S rRNA uracil + S-Adenosyl-L-methionine → 16S rRNA containing N3-methylated uridine + S-adenosyl-L-homocysteine + H+ in the system. 16S rRNA m3U1498 methyltransferase (EC 2.1.1.193), encoded by WP_009267902.1.
- 23S-rRNA-guanine-745 + S-Adenosyl-L-methionine → 23S-rRNA-N1-methylguanine745 + S-adenosyl-L-homocysteine + H+ in the system. 23S rRNA m1G745 methyltransferase (EC 2.1.1.187), encoded by WP_002584969.1.
- ⇌. Cd2+:H+ antiporter, encoded by WP_009266907.1.
- 16S-rRNA-cytidine1409 + S-Adenosyl-L-methionine → 16S-rRNA-2-O-methylcytidine1409 + S-adenosyl-L-homocysteine + H+ in the system. 16S rRNA (cytidine1409-2'-O)-methyltransferase (EC 2.1.1.227), encoded by WP_009266017.1.
- 23S-rRNA-guanine-2551 + S-Adenosyl-L-methionine → 2-O-methylguanosine2251 in 23S rRNA + S-adenosyl-L-homocysteine + H+ in the system. 23S rRNA 2'-O-ribose G2251 methyltransferase (EC 2.1.1.185), encoded by WP_044954558.1.
- ⇌. chloride:H+ antiporter;chloride:H+ antiporter ClcA, encoded by WP_044955172.1.
- 23S-rRNA-guanine-2445 + S-Adenosyl-L-methionine → 23S-RRNA-N2-METHYLGUANINE2445 + S-adenosyl-L-homocysteine + H+ in the system. 23S rRNA m2G2445 methyltransferase (EC 2.1.1.173), encoded by WP_009268146.1.
- 23S-rRNA-cytidine-1920 + S-Adenosyl-L-methionine → 23S-rRNA-2-O-methylcytidine1920 + S-adenosyl-L-homocysteine + H+ in the system. 23S rRNA (cytidine1920-2'-O)-methyltransferase (EC 2.1.1.226), encoded by WP_009266017.1.
- ⇌. formate transporter, encoded by WP_009268480.1.
- ATP + H2O → ADP + H+ + phosphate in the system. N-acetyl-DL-methionine transport, encoded by WP_009266967.1 or WP_009267966.1.
- ATP + H2O → ADP + H+ + phosphate in the system. transport of L-valine (EC 7.4.2.2), encoded by WP_009268956.1 or WP_009268957.1 or WP_009268958.1 or WP_009268959.1.
- ⇌. transport of adenine, encoded by WP_009268561.1.
- ATP + H2O → ADP + H+ + phosphate in the system. maltose ABC transporter (EC 7.5.2.1), encoded by WP_009266922.1 or WP_009267305.1 or WP_009268720.1 or WP_009268808.1 or WP_044955011.1.
- →. Fe2+ transporter, encoded by WP_044955091.1.
- ATP + H2O → ADP + H+ + phosphate in the system. L-cysteine exporter, encoded by WP_044954547.1.
- ATP + H2O → ADP + H+ + phosphate in the system. L-phenylalanine transport;transport of L-phenylalanine (EC 7.4.2.2), encoded by WP_009268956.1 or WP_009268957.1 or WP_009268958.1 or WP_009268959.1.
- ⇌. branched chain amino acid transporter BrnQ, encoded by WP_044955045.1.
- →. Mn2+ exporter, encoded by WP_009267142.1.
- ATP + H2O → ADP + H+ + phosphate in the system. transport of D-xylose, encoded by WP_009267233.1 or WP_009267980.1.
- ATP + H2O → ADP + H+ + phosphate in the system. transport of L-glutamate (EC 7.4.2.1), encoded by WP_147623772.1.
- ⇌. Zn2+:H+ antiporter, encoded by WP_009266907.1.
- 2 ATP + 2 cob(II)alamin + Reduced-Flavoproteins → 2 adenosylcobalamin + Oxidized-Flavoproteins + 2 triphosphate + 2 H+ in the system. cobalamin adenosyltransferase (EC 2.5.1.17), encoded by WP_009267498.1.
- ATP + H2O → ADP + H+ + phosphate in the system. L-cystine ABC transporter, encoded by WP_009266618.1 or WP_009268338.1 or WP_009268339.1 or WP_009268340.1.
- ⇌. transport of L-aspartate;L-aspartate:H+ symporter;aspartate transport, encoded by WP_009268356.1.
- ATP + H2O → ADP + H+ + phosphate in the system. maltotriose ABC transporter (EC 7.5.2.1), encoded by WP_009266922.1 or WP_009267305.1 or WP_009268720.1 or WP_009268808.1 or WP_044955011.1.
- ATP + H2O → ADP + H+ + phosphate in the system. Transport of a dipeptide, encoded by WP_009267373.1 or WP_147623714.1.
- ATP + H2O → ADP + H+ + phosphate in the system. transport of D-ribose, encoded by WP_009266703.1 or WP_009267232.1 or WP_009267979.1 or WP_009267994.1 or WP_009268331.1 or WP_044954708.1.
- ATP + H2O → ADP + H+ + phosphate in the system. transport of ferric enterobactin, encoded by WP_009267083.1 or WP_009268445.1.
- ATP + H2O → ADP + H+ + phosphate in the system. transport of L-aspartate (EC 7.4.2.1), encoded by WP_147623772.1.
- GLUM + Hpr-pi-phospho-L-histidines → D-Glucosamine phosphate + -His- in the system. D-glucosamine PTS permease (EC 2.7.1.191), encoded by WP_009266894.1 or WP_009268615.1.
- 1D-myo-inositol 6-monophosphate + H2O → myo-inositol + phosphate in the system. myo-inositol-6-phosphate monophosphatase (EC 3.1.3.25), encoded by WP_009268807.1.
- 1D-myo-inositol 5-monophosphate + H2O → myo-inositol + phosphate in the system. myo-inositol-5-phosphate monophosphatase (EC 3.1.3.25), encoded by WP_009268807.1.
- ⇌. xanthine:H+ symporter XanQ;xanthine:H+ symporter XanP, encoded by WP_009268559.1 or WP_009268990.1.
- ATP + H2O → ADP + H+ + phosphate in the system. putrescine/spermidine ABC transporter;transport of putresince, encoded by WP_009266051.1 or WP_009266321.1 or WP_009266322.1 or WP_044954549.1.
- ⇌. L-glutamate:H+ symporter, encoded by WP_009268356.1.
- ⇌. Fe2+:H+ antiporter, encoded by WP_009266907.1.
- ATP + H2O → ADP + H+ + phosphate in the system. vitamin B12 ABC transporter, encoded by WP_009267082.1.
- ATP + H2O → ADP + H+ + phosphate in the system. nickel ABC transporter, encoded by WP_009266993.1 or WP_009266997.1.
- ATP + H2O → ADP + H+ + phosphate in the system. Cu+ exporting P-type ATPase, encoded by WP_009266466.1.
- ATP + H2O → ADP + H+ + phosphate in the system. methionine transport, encoded by WP_009266967.1 or WP_009267966.1.
- ATP + H2O → ADP + H+ + phosphate in the system. cefoperazone ABC exporter (EC 7.6.2.2), encoded by WP_009266642.1 or WP_009267615.1 or WP_009267837.1 or WP_009268127.1 or WP_009268678.1 or WP_009268965.1.
- ⇌. urate:H+ symporter, encoded by WP_009268990.1.
- ATP + H2O → ADP + H+ + phosphate in the system. L-methionine S-oxide transport, encoded by WP_009266967.1 or WP_009267966.1.
- ATP + H2O → ADP + H+ + phosphate in the system. transport of beta-D-galactose, encoded by WP_009267113.1 or WP_147623677.1.
- ATP + H2O → ADP + H+ + phosphate in the system. D-cystine ABC transporter, encoded by WP_009266618.1 or WP_009268338.1 or WP_009268339.1 or WP_009268340.1.
- beta-D-galactosyl-(1->4)-L-rhamnose + phosphate ⇌ alpha-D-galactose 1-phosphate + L-Rhamnose in the system. beta-D-galactosyl-(1->4)-L-rhamnose phosphorylase (EC 2.4.1.247), encoded by WP_009266333.1.
- salicin + Hpr-pi-phospho-L-histidines → salicin 6-phosphate + -His- in the system. transport and phosphorylation of salicin;transport of salicin (EC 2.7.1.199), encoded by WP_009266895.1.
- ATP + H2O → ADP + H+ + phosphate in the system. homocystine ABC transporter, encoded by WP_009266618.1 or WP_009268338.1 or WP_009268339.1 or WP_009268340.1.
- ⇌. branched chain amino acid transporter BrnQ, encoded by WP_044955045.1.
- ATP + H2O → ADP + H+ + phosphate in the system. djenkolate ABC transporter, encoded by WP_009266618.1 or WP_009268338.1 or WP_009268339.1 or WP_009268340.1.
- ATP + H2O → ADP + H+ + phosphate in the system. transport of glycerol-3-phosphate, encoded by WP_009266039.1 or WP_009267025.1 or WP_009268231.1 or WP_009268721.1 or WP_009269065.1 or WP_044954770.1 or WP_147623641.1.
- ATP + H2O → ADP + H+ + phosphate in the system. Zn2+-exporting ATPase, encoded by WP_009266999.1 or WP_009268027.1 or WP_083825031.1.
- →. flavin mononucleotide (FMN) export, encoded by WP_009268099.1 or WP_147623679.1.
- 2-Deoxy-D-glucose + Hpr-pi-phospho-L-histidines → 2-deoxy-D-glucose 6-phosphate + -His- in the system. 2-deoxy-D-glucose PTS permease (EC 2.7.1.199), encoded by WP_009268615.1.
- ATP + H2O → ADP + H+ + phosphate in the system. maltotetraose ABC transporter (EC 7.5.2.1), encoded by WP_009266922.1 or WP_009267305.1 or WP_009268720.1 or WP_009268808.1 or WP_044955011.1.
- ⇌. K+ transporter Kup;K+ transporter TrkH;K+ transporter TrkG, encoded by WP_009267560.1.
- trans-4-hydroxy-L-proline → (S)-1-pyrroline-5-carboxylate + H+ + H2O in the system. trans-4-hydroxy-L-proline dehydratase (EC 4.2.1.172), encoded by WP_009268011.1.
- →. oxalate:formate antiporter, encoded by WP_009267843.1.
- (+)-7-epi-jasmonoyl-L-isoleucine + H2O → (+)-7-epi-jasmonate + L-isoleucine in the system. jasmonoyl-L-isoleucine hydrolase (EC 3.5.1.127), encoded by WP_009268063.1. PMID 17291501.
- ATP + H2O → ADP + H+ + phosphate in the system. selenate ABC transporter;selenate  ABC transporter, encoded by WP_009267629.1 or WP_009268596.1.
- ATP + H2O → ADP + H+ + phosphate in the system. thiosulfate ABC transporter, encoded by WP_009267629.1 or WP_009268596.1.
- ⇌. transporrt of a glucuronide, encoded by WP_009266058.1 or WP_009266363.1 or WP_009266772.1 or WP_009267155.1 or WP_009267186.1 or WP_009267215.1 or WP_009267314.1 or WP_009267401.1 or WP_009268180.1 or WP_009268186.1 or WP_009268653.1 or WP_044954793.1 or WP_044955199.1.
- ATP + H2O → ADP + H+ + phosphate in the system. calmodulin-stimulated calcium-ATPase;plastid envelope ATPase;calcium-transporting ATPase;plasma membrane calcium-transporting ATPase;plasma membrane Ca2+-ATPase, encoded by WP_009266031.1 or WP_147623842.1.
- D-Mannose + Hpr-pi-phospho-L-histidines → D-mannose-6-phosphate + -His- in the system. D-mannose PTS permease (EC 2.7.1.191), encoded by WP_009268615.1.
- ⇌. proline:Na+ symporter, encoded by WP_009268366.1.
- (2R,3S)-3-isopropylmalate + NAD+ → 4-methyl-2-oxopentanoate + CO2 + NADH in the system. beta-isopropylmalate dehydrogenase;3-isopropylmalate dehydrogenase (decarboxylating) (EC 1.1.1.85), encoded by WP_009266315.1.
- ATP + H2O → ADP + H+ + phosphate in the system. transport of a glycerophosphodiester, encoded by WP_009266039.1 or WP_009267025.1 or WP_009268231.1 or WP_009268721.1 or WP_009269065.1 or WP_044954770.1 or WP_147623641.1.
- ⇌. L-carnitine:gamma-butyrobetaine antiporter, encoded by WP_009267732.1.
- ATP + H2O → ADP + H+ + phosphate in the system. transport of molybdate;molybdate ABC transporter, encoded by WP_009267629.1 or WP_009267881.1 or WP_009268596.1.
- ATP + H2O → ADP + H+ + phosphate in the system. diaminopimelate ABC transporter, encoded by WP_009266618.1 or WP_009268338.1 or WP_009268339.1 or WP_009268340.1.
- N-acetyl-alpha-D-glucosaminyldiphospho-ditrans,octacis-undecaprenol + UDP-alpha-D-galactose → alpha-D-galactosyl-(1rarr3)-N-acetyl-alpha-D-glucosaminyl-diphospho-ditrans,octacis-undecaprenol + H+ + UDP in the system. UDP-Gal:alpha-D-GlcNAc-diphosphoundecaprenol alpha-1,3-galactosyltransferase (EC 2.4.1.343), encoded by WP_009267688.1 or WP_009267832.1.
- →. flavin adenine dinucleotide (FAD) export, encoded by WP_009268099.1 or WP_147623679.1.
- Chitobiose + Hpr-pi-phospho-L-histidines → N,N'-diacetylchitobiose 6'-phosphate + -His- in the system. transport and phosphorylation of chitobiose (EC 2.7.1.196), encoded by WP_009267987.1.
- ATP + H2O ⇌ ADP + H+ + phosphate in the system. V-type Na+-translocating ATPase (EC 7.2.2.1), encoded by WP_009267423.1 or WP_009267424.1 or WP_009267429.1 or WP_009267521.1.
- ⇌. branched chain amino acid transporter BrnQ, encoded by WP_044955045.1.
- ATP + H2O → ADP + H+ + phosphate in the system. transport of L-leucine;L-leucine transport (EC 7.4.2.2), encoded by WP_009268956.1 or WP_009268957.1 or WP_009268958.1 or WP_009268959.1.
- ATP + H2O → ADP + H+ + phosphate in the system. transport of L-isoleucine (EC 7.4.2.2), encoded by WP_009268956.1 or WP_009268957.1 or WP_009268958.1 or WP_009268959.1.
- Reduced-flavodoxins + Ribonuc-tri-P-reductases-inactive + S-Adenosyl-L-methionine → 5'-deoxyadenosine + FMNH + L-methionine + H+ + Ribonuc-tri-P-reductases-active in the system. ribonucleoside triphosphate reductase activase, encoded by WP_009267345.1.
- →. 2,3-diketo-L-gulonate:Na+ symporter, encoded by WP_009268193.1 or WP_009268195.1.
- ATP + H2O → ADP + H+ + phosphate in the system. methionine transport, encoded by WP_009266967.1 or WP_009267966.1.
- ATP + pyridin-1-ium-3,5-dicarboxylate mononucleotide + -Cys- → AMP + a [LarE]-dehydroalanine + pyridin-1-ium-3-carboxylate-5-thiocarboxylate mononucleotide + diphosphate in the system. pyridinium-3,5-biscarboxylic acid mononucleotide sulfurtransferase (EC 4.4.1.37), encoded by WP_044955191.1.
- ATP + pyridin-1-ium-3-carboxylate-5-thiocarboxylate mononucleotide + -Cys- → AMP + a [LarE]-dehydroalanine + pyridin-1-ium-3,5-bisthiocarboxylate mononucleotide + diphosphate in the system. pyridinium-3-carboxylate-5-thiocarboxylate mononucleotide sulfurtransferase (EC 4.4.1.37), encoded by WP_044955191.1.
- ATP + H2O → ADP + H+ + phosphate in the system. transport of methyl-beta-D-galactoside, encoded by WP_009267113.1 or WP_147623677.1.
- →. propionate transporter, encoded by WP_009268366.1.
- ATP + H2O → ADP + H+ + phosphate in the system. transport of L-glutamine (EC 7.4.2.1), encoded by WP_009266617.1 or WP_009268160.1 or WP_009268161.1.
- ATP + H2O → ADP + H+ + phosphate in the system. glycine betaine ABC transporter, encoded by WP_009267131.1 or WP_009267133.1 or WP_147623712.1.
- ATP + H2O → ADP + H+ + phosphate in the system. K+ transporting ATPase, encoded by WP_009266168.1 or WP_009266169.1.
- melibionate + H2O → alpha-D-galactopyranose + D-gluconate in the system. alpha-galactosidase, encoded by WP_009267300.1.
- L-galactono-1,5-lactone + H2O → aldehydo-L-galactonate + H+ in the system. L-galacto-1,5-lactonase, encoded by WP_044955140.1. PMID 24963813.
- lactulose + H2O → D-Fructose + beta-D-galactopyranose in the system. lactulose galactohydrolase, encoded by WP_009268014.1 or WP_009268654.1.
- (1S,2R)-1-C-(indol-3-yl)glycerol 3-phosphate + L-serine → D-glyceraldehyde 3-phosphate + L-tryptophan + H2O in the system. tryptophan synthase (EC 4.2.1.20), encoded by WP_009268451.1.
- diphosphate + H2O → H+ + 2 phosphate in the system. H+-exporting diphosphatase;vacuolar H+-PPase (EC 7.1.3.1), encoded by WP_009266683.1.
- ATP + H2O → ADP + H+ + phosphate in the system. transport of lipopolysaccharide, encoded by WP_009268322.1.
- NADH + H+ + UQ → NAD+ + UQH2 in the system. Na(+)-translocating NADH-quinone reductase (EC 7.2.1.1), encoded by WP_009266115.1 or WP_009266117.1 or WP_009266118.1 or WP_009266583.1.
- 7beta-hydroxy-3-oxochol-24-oyl-CoA + NAD+ → 7beta-hydroxy-3-oxochol-4-en-24-oyl-CoA + NADH + H+ in the system. 7beta-dihydroxy-3-oxo-5beta-cholanoyl-CoA 4-oxidoreductase (EC 1.3.1.116), encoded by WP_009266461.1 or WP_009267799.1.
- 7alpha-hydroxy-3-oxo-5beta-cholanate + NADPH + H+ → isochenodeoxycholate + NADP+ in the system. 3-oxo-chenodeoxycholate 3-dehydrogenase (EC 1.1.1.393), encoded by WP_009267635.1.
- 3-dehydrocholate + NADPH + H+ → isocholate + NADP+ in the system. 3-oxo-ocholate 3-dehydrogenase (EC 1.1.1.393), encoded by WP_009267635.1. PMID 16299351.
- 7alpha-hydroxy-3-oxo-5beta-cholanate + NADH + H+ → isochenodeoxycholate + NAD+ in the system. 3-oxo-chenodeoxycholate 3beta-dehydrogenase (EC 1.1.1.391), encoded by WP_009266464.1.
- L-1-PHOSPHATIDYL-GLYCEROL + MDO-D-Glucoses ⇌ CPD-16400 + 1,2-Diacyl-sn-glycerol + H+ in the system. phosphoglycerol transferase (EC 2.7.8.20), encoded by WP_009268565.1.
- Peptidylproline (omega=180) ⇌ Peptidylproline (omega=0) in the system. peptidyl-prolyl cis-trans isomerase;Peptidyl-prolyl cis-trans isomerase B (EC 5.2.1.8), encoded by WP_009266790.1 or WP_009267773.1.
- A(H2) + L-selenocysteine → an oxidized electron carrier + L-alanine + 2 H+ + selenide in the system. selenocysteine lyase (EC 4.4.1.16), encoded by WP_009267293.1.
- glycerone phosphate → methylglyoxal + phosphate in the system. methylglyoxal synthase (EC 4.2.3.3), encoded by WP_009266248.1 or WP_009268320.1.
- L-tartrate → oxaloacetate + H2O in the system. L(+)-tartrate dehydratase (EC 4.2.1.32), encoded by WP_009268947.1.
- p-nitrophenyl-alpha-L-rhamnopyranoside + H2O → beta-L-rhamnopyranose + 4-nitrophenol + H+ in the system. pNP-alpha-L-rhamnoside alpha-L-rhamnosidase (EC 3.2.1.40), encoded by WP_009266349.1 or WP_009266365.1 or WP_049890296.1.
- hesperidin + H2O → hesperitin-7-O-beta-D-glucoside + beta-L-rhamnopyranose in the system. hesperidin alpha-L-rhamnosidase (EC 3.2.1.40), encoded by WP_009266349.1 or WP_049890296.1.
- naringin + H2O → beta-L-rhamnopyranose + prunin in the system. naringin alpha-L-rhamnosidase (EC 3.2.1.40), encoded by WP_009266349.1 or WP_009266365.1 or WP_049890296.1.
- NAD(P)+ + L-quinate → 3-dehydroquinate + NADH-P-OR-NOP + H+ in the system. quinate dehydrogenase (EC 1.1.1.282), encoded by WP_009268292.1.
- glyoxal + NADH-P-OR-NOP + H+ → glycolaldehyde + NAD(P)+ in the system. glyoxal reductase (EC 1.1.1.91), encoded by WP_009266473.1 or WP_044954802.1.